Fructose and mannose metabolism in Homo sapiens
Subsystem of blankName (saracardoso/Metabolic_Models), a genome-scale metabolic model of Homo sapiens. It holds 17 reactions and 27 genes.

reaction | equation | compartment | EC | gene rule | PMID
MAR00454 | ATP + glyceraldehyde => ADP + GAP + H+ | cytosol | 2.7.1.28 | - | 12125098 Closed in the default model.
MAR04315 | D-glucitol + NAD+ <=> fructose + H+ + NADH | cytosol | 1.1.1.14 | SORD | -
MAR04319 | ATP + fructose => ADP + fructose-6-phosphate + H+ | cytosol | 2.7.1.1 | HKDC1 or HK1 or HK2 or HK3 | 16906315, 7061426, 7150652, 8717435 Closed in the default model.
MAR04297 | ATP + fructose-6-phosphate => ADP + fructose-2,6-bisphosphate + H+ | cytosol | 2.7.1.105 | PFKFB4 or PFKFB2 or PFKFB1 or PFKFB3 | 7506254, 7688733 Closed in the default model.
MAR04706 | fructose-2,6-bisphosphate + H2O => fructose-6-phosphate + Pi | cytosol | 3.1.3.46, 3.1.3.11 | TIGAR or DLX4 or PFKFB4 or PFKFB2 or PFKFB1 or PFKFB3 | 11245921, 12379646, 15170386, 15581487, 16316985, 2837207 Closed in the default model.
MAR04383 | fructose-6-phosphate <=> mannose-6-phosphate | cytosol | 5.3.1.8 | MPI | 10571009, 12231825, 15033941, 2085314, 7702210, 8381960
MAR04385 | mannose-6-phosphate => mannose-1-phosphate | cytosol | 5.4.2.8 | POLR3H or PMM1 or PMM2 | 10593562, 12889654, 15361947
MAR04386 | GDP + H+ + mannose-1-phosphate => GDP-mannose + Pi | cytosol | 2.7.7.22, 2.7.7.13 | GMPPA or RNF123 or GMPPB or AMIGO3 | 13876695
MAR04399 | GDP-mannose => GDP-4-dehydro-6-deoxy-D-mannose + H2O | cytosol | 4.2.1.47 | GMDS | 9893952
MAR04400 | GDP-4-dehydro-6-deoxy-D-mannose + H+ + NADH => GDP-L-fucose + NAD+ | cytosol | 1.1.1.271 | GFUS | 10410995, 2428310, 9603974
MAR04401 | GDP-L-fucose + PPi <=> GTP + H+ + L-fucose-1-phosphate | cytosol | 2.7.7.30 | TNNI3K or FPGT or FPGT-TNNI3K | 5646162, 6251080
MAR04402 | 6-deoxy-L-galactose + ATP <=> ADP + H+ + L-fucose-1-phosphate | cytosol | 2.7.1.52 | FCSK | 12056818, 12413479
MAR08768 | GDP-4-dehydro-6-deoxy-D-mannose + H+ + NADPH => GDP-L-fucose + NADP+ | cytosol | 1.1.1.271 | GFUS | -
MAR04387 | GTP + H+ + mannose-1-phosphate => GDP-mannose + PPi | cytosol | 2.7.7.13 | GMPPA or GMPPB or AMIGO3 | 10025667, 8549746, 9451026 Closed in the default model.
MAR04316 | D-glucitol + NADP+ => glucose + H+ + NADPH | cytosol | 1.1.1.21 | AKR1B1 or AKR1B10 | - Closed in the default model.
MAR04490 | ATP + mannose => ADP + H+ + mannose-6-phosphate | cytosol | 2.7.1.1 | HKDC1 or HK1 or HK2 or HK3 | 16906315, 7061426, 7150652, 8717435 Closed in the default model.
Aldehyde Reductase | D-glucitol + NAD+ => glucose + H+ + NADH | cytosol | 1.1.1.21 | - | 9537432 Closed in the default model.